Lu2021-Genome scale metabolic models for yeast species of clade Pichiaceae (rpazuki/Organisms-Of-Interest): Biosynthesis of secondary metabolites (part 1 of 4)
Organism: an organism or community that the file does not name
588 reactions and 228 genes.

1. 2-deoxy-D-arabino-heptulosonate 7-phosphate synthetase (r_0020), EC 2.5.1.54
   D-erythrose 4-phosphate + H2O + phosphoenolpyruvate -> 7-phospho-2-dehydro-3-deoxy-D-arabino-heptonic acid + phosphate  (mitochondrion)
   Genes: YDR035W or YBR249C

2. 2-hexaprenyl-6-methoxyphenol monooxygenase (r_0022), EC 1.14.13.-, 2.1.1.114, 2.1.1.201, 2.1.1.64, 2.7.-.-
   2-hexaprenyl-6-methoxyphenol + oxygen -> 2-hexaprenyl-6-methoxy-1,4-benzoquinone + H2O  (mitochondrion)
   Genes: YDR204W and YGL119W and YGR255C and YLR201C and YML110C and YOL096C and YOR125C
   Evidence: PMID 15792955

3. 2-hexaprenyl-6-methoxy-1,4-benzoquinone methyltransferase (r_0021), EC 1.14.13.-, 2.1.1.114, 2.1.1.201, 2.1.1.64, 2.7.-.-
   2-hexaprenyl-6-methoxy-1,4-benzoquinone + S-adenosyl-L-methionine -> 2-hexaprenyl-6-methoxy-3-methyl-1,4-benzoquinone + H+ + S-adenosyl-L-homocysteine  (mitochondrion)
   Genes: YDR204W and YGL119W and YGR255C and YLR201C and YML110C and YOL096C and YOR125C
   Evidence: PMID 15792955

4. quinone oxidoreductase (r_0963), EC 1.14.13.-, 2.1.1.114, 2.1.1.201, 2.1.1.64, 2.7.-.-
   2-hexaprenyl-6-methoxy-3-methyl-1,4-benzoquinone + H+ + NADH + oxygen -> 2-hexaprenyl-5-hydroxy-6-methoxy-3-methyl-1,4-benzoquinone + H2O + NAD  (mitochondrion)
   Genes: YDR204W and YGL119W and YGR255C and YLR201C and YML110C and YOL096C and YOR125C

5. hexaprenyldihydroxybenzoate methyltransferase (r_0532), EC 1.14.13.-, 2.1.1.114, 2.1.1.201, 2.1.1.64, 2.7.-.-
   2-hexaprenyl-5-hydroxy-6-methoxy-3-methyl-1,4-benzoquinone + H+ + S-adenosyl-L-methionine -> S-adenosyl-L-homocysteine + ubiquinol-6  (mitochondrion)
   Genes: YDR204W and YGL119W and YGR255C and YLR201C and YML110C and YOL096C and YOR125C

6. 2-oxo-4-methyl-3-carboxypentanoate decarboxylation (r_0030), EC 2.6.1.42
   (2S)-2-isopropyl-3-oxosuccinate + H+ -> 4-methyl-2-oxopentanoate + CO2  (mitochondrion)
   Genes: YHR208W

7. leucine transaminase (r_0700), EC 2.6.1.42
   2-oxoglutarate + L-leucine <-> 4-methyl-2-oxopentanoate + L-glutamate  (mitochondrion)
   Genes: YHR208W
   Evidence: PMID 8798704

8. acteylornithine transaminase (r_0118), EC 2.6.1.11
   2-acetamido-5-oxopentanoate + L-glutamate -> 2-oxoglutarate + N(2)-acetyl-L-ornithine  (mitochondrion)
   Genes: YOL140W

9. isoleucine transaminase (r_0664), EC 2.6.1.42
   2-oxoglutarate + L-isoleucine <-> (S)-3-methyl-2-oxopentanoate + L-glutamate  (mitochondrion)
   Genes: YHR208W
   Evidence: PMID 8798704

10. aspartate transaminase (r_0217), EC 2.6.1.1
   L-glutamate + oxaloacetate -> 2-oxoglutarate + L-aspartate  (mitochondrion)
   Genes: YKL106W
   Evidence: PMID 1482685

11. L-erythro-4-hydroxyglutamate:2-oxoglutarate aminotransferase (r_0682), EC 2.6.1.1
   2-oxoglutarate + erythro-4-hydroxy-L-glutamic acid -> 4-hydroxy-2-oxoglutarate + L-glutamate  (mitochondrion)
   Genes: YKL106W

12. glutamyl-tRNA synthetase (r_0480), EC 6.1.1.17
   ATP + L-glutamate + tRNA(Glu) -> AMP + diphosphate + Glu-tRNA(Glu)  (mitochondrion)
   Genes: YOL033W
   Evidence: PMID 7607232

13. N-acteylglutamate synthase (r_0761), EC 2.3.1.1, 2.3.1.35
   acetyl-CoA + L-glutamate <-> CoA + H+ + N-acetyl-L-glutamate  (mitochondrion)
   Genes: YJL071W or YMR062C

14. acetylglutamate kinase (r_0115), EC 1.2.1.38, 2.7.2.8
   ATP + N-acetyl-L-glutamate -> ADP + N-acetyl-L-gamma-glutamyl phosphate  (mitochondrion)
   Genes: YER069W

15. N-acetyl-g-glutamyl-phosphate reductase (r_0759), EC 1.2.1.38, 2.7.2.8
   H+ + N-acetyl-L-gamma-glutamyl phosphate + NADPH -> 2-acetamido-5-oxopentanoate + NADP(+) + phosphate  (mitochondrion)
   Genes: YER069W

16. aldehyde dehydrogenase (acetylaldehyde, NADP) (r_0175), EC 1.2.1.5
   acetaldehyde + H2O + NADP(+) -> acetate + 2 H+ + NADPH  (mitochondrion)
   Genes: YER073W or YER073W or YER073W
   Evidence: PMID 15256563

17. acetyl-CoA synthetase (r_0113), EC 6.2.1.1
   acetate + ATP + CoA -> acetyl-CoA + AMP + diphosphate  (mitochondrion)
   Genes: YAL054C or YAL054C

18. 2-isopropylmalate synthase (r_0025), EC 2.3.3.13
   3-methyl-2-oxobutanoate + acetyl-CoA + H2O -> 2-isopropylmalate + CoA + H+  (mitochondrion)
   Genes: YNL104C
   Evidence: PMID 6090272

19. acetyl-CoA C-acetyltransferase (r_0104), EC 2.3.1.9
   2 acetyl-CoA <-> acetoacetyl-CoA + CoA  (mitochondrion)
   Genes: YPL028W

20. hydroxymethylglutaryl CoA synthase (r_0560), EC 2.3.3.10
   acetoacetyl-CoA + acetyl-CoA + H2O -> 3-hydroxy-3-methylglutaryl-CoA + CoA + H+  (mitochondrion)
   Genes: YML126C

21. acetyl-Coa carboxylase (r_0108), EC 6.3.4.14, 6.4.1.2
   acetyl-CoA + ATP + bicarbonate -> ADP + H+ + malonyl-CoA + phosphate  (mitochondrion)
   Genes: YNR016C
   Evidence: PMID 14761959

22. citrate synthase (r_0300), EC 2.3.3.1
   acetyl-CoA + H2O + oxaloacetate -> citrate + CoA + H+  (mitochondrion)
   Genes: YNR001C
   Evidence: PMID 9140965

23. citrate to cis-aconitate(3-) (r_0302), EC 4.2.1.3
   citrate <-> cis-aconitate + H2O  (mitochondrion)
   Genes: YJL200C or YJL200C
   Evidence: PMID 21623372

24. cis-aconitate(3-) to isocitrate (r_0280), EC 4.2.1.3
   cis-aconitate + H2O <-> isocitrate  (mitochondrion)
   Genes: YJL200C or YJL200C
   Evidence: PMID 21623372

25. isocitrate dehydrogenase (NAD+) (r_0658), EC 1.1.1.41
   isocitrate + NAD -> 2-oxoglutarate + CO2 + NADH  (mitochondrion)
   Genes: YNL037C and YOR136W
   Evidence: PMID 1644826

26. oxoglutarate dehydrogenase (lipoamide) (r_0832), EC 1.2.4.2, 1.8.1.4, 2.3.1.61
   2-oxoglutarate + H+ + lipoamide -> CO2 + S(8)-succinyldihydrolipoamide  (mitochondrion)
   Genes: YDR148C and YFL018C and YIL125W
   Evidence: PMID 10224250

27. oxoglutarate dehydrogenase (dihydrolipoamide S-succinyltransferase) (r_0831), EC 1.2.4.2, 1.8.1.4, 2.3.1.61
   CoA + S(8)-succinyldihydrolipoamide -> dihydrolipoamide + succinyl-CoA  (mitochondrion)
   Genes: YDR148C and YFL018C and YIL125W
   Evidence: PMID 2178788

28. glycine-cleavage complex (lipoamide) (r_0505), EC 1.2.4.2, 1.4.4.2, 1.8.1.4, 2.1.2.10, 2.3.1.61
   dihydrolipoamide + NAD -> H+ + lipoamide + NADH  (mitochondrion)
   Genes: YDR148C and YFL018C and YIL125W

29. glycine-cleavage complex (lipoamide) (r_0504), EC 1.4.4.2, 1.8.1.4, 2.1.2.10
   H+ + L-glycine + lipoamide -> CO2 + S(8)-aminomethyldihydrolipoamide  (mitochondrion)
   Genes: YAL044C and YFL018C and YMR189W

30. glycine-cleavage system (lipoamide) (r_0509), EC 1.4.4.2, 1.8.1.4, 2.1.2.10
   S(8)-aminomethyldihydrolipoamide + THF -> 5,10-methylenetetrahydrofolate + ammonium + dihydrolipoamide  (mitochondrion)
   Genes: YAL044C and YFL018C and YMR189W

31. 3-methyl-2-oxobutanoate hydroxymethyltransferase (r_0063), EC 2.1.2.11
   3-methyl-2-oxobutanoate + 5,10-methylenetetrahydrofolate + H2O -> 2-dehydropantoate + THF  (mitochondrion)
   Genes: YBR176W

32. glycine cleavage system (r_0501), EC 1.4.4.2, 1.8.1.4, 2.1.2.10
   L-glycine + NAD + THF -> 5,10-methylenetetrahydrofolate + ammonium + CO2 + NADH  (mitochondrion)
   Genes: YAL044C and YFL018C and YMR189W

33. glycine hydroxymethyltransferase (r_0503), EC 2.1.2.1
   L-serine + THF <-> 5,10-methylenetetrahydrofolate + H2O + L-glycine  (mitochondrion)
   Genes: YBR263W or YBR263W
   Evidence: PMID 22672422, 8852837

34. 5-aminolevulinate synthase (r_0081), EC 2.3.1.37
   H+ + L-glycine + succinyl-CoA -> 5-aminolevulinate + CO2 + CoA  (mitochondrion)
   Genes: YDR232W

35. glycine-cleavage complex (lipoylprotein) (r_0506), EC 1.4.4.2, 1.8.1.4, 2.1.2.10
   H+ + L-glycine + lipoylprotein -> CO2 + S(8)-aminomethyldihydrolipoylprotein  (mitochondrion)
   Genes: YAL044C and YFL018C and YMR189W

36. glycine-cleavage complex (lipoylprotein) (r_0507), EC 1.4.4.2, 1.8.1.4, 2.1.2.10
   S(8)-aminomethyldihydrolipoylprotein + THF -> 5,10-methylenetetrahydrofolate + ammonium + dihydrolipoylprotein  (mitochondrion)
   Genes: YAL044C and YFL018C and YMR189W

37. glycine-cleavage complex (lipoylprotein) (r_0508), EC 1.4.4.2, 1.8.1.4, 2.1.2.10
   dihydrolipoylprotein + NAD -> H+ + lipoylprotein + NADH  (mitochondrion)
   Genes: YAL044C and YFL018C and YMR189W

38. succinate-CoA ligase (ADP-forming) (r_1022), EC 6.2.1.5
   ADP + phosphate + succinyl-CoA -> ATP + CoA + succinate  (mitochondrion)
   Genes: YGR244C and YOR142W
   Evidence: PMID 9874242

39. succinate dehydrogenase (ubiquinone-6) (r_1021), EC 1.3.5.1
   succinate + ubiquinone-6 <-> fumarate + ubiquinol-6  (mitochondrion)
   Genes: YDR178W and YKL148C and YKL141W and YLL041C
   Evidence: PMID 9929002

40. fumarase (r_0451), EC 4.2.1.2
   fumarate + H2O <-> (S)-malate  (mitochondrion)
   Genes: YPL262W
   Evidence: PMID 9627400

41. malate dehydrogenase (r_0713), EC 1.1.1.37
   (S)-malate + NAD <-> H+ + NADH + oxaloacetate  (mitochondrion)
   Genes: YKL085W
   Evidence: PMID 9175438

42. valine transaminase, mitochondiral (r_1088), EC 2.6.1.42
   2-oxoglutarate + L-valine <-> 3-methyl-2-oxobutanoate + L-glutamate  (mitochondrion)
   Genes: YHR208W
   Evidence: PMID 9748245

43. ornithine transacetylase (r_0818), EC 2.3.1.1, 2.3.1.35
   L-glutamate + N(2)-acetyl-L-ornithine -> N-acetyl-L-glutamate + ornithine  (mitochondrion)
   Genes: YMR062C

44. isocitrate dehydrogenase (r_2131), EC 1.1.1.42
   isocitrate + NADP(+) -> 2-oxoglutarate + CO2 + NADPH  (mitochondrion)
   Genes: YDL066W or YDL066W
   Evidence: PMID 1989987, 8099357

45. aldehyde dehydrogenase (indole-3-acetaldehyde, NADP) (r_0178), EC 1.2.1.5
   H2O + indol-3-ylacetaldehyde + NADP(+) -> 2 H+ + indole-3-acetate + NADPH  (mitochondrion)
   Genes: YER073W or YER073W or YER073W
   Evidence: PMID 9675847

46. 3-isopropylmalate dehydratase (r_0060), EC 4.2.1.33
   (2R,3S)-3-isopropylmalate <-> 2-isopropylmaleic acid + H2O  (cytoplasm)
   Genes: YGL009C
   Evidence: PMID 3071717

47. 2-isopropylmalate hydratase (r_0023), EC 4.2.1.33
   2-isopropylmaleic acid + H2O <-> 2-isopropylmalate  (cytoplasm)
   Genes: YGL009C
   Evidence: PMID 3071717

48. 3-isopropylmalate dehydrogenase (r_0061), EC 1.1.1.85
   (2R,3S)-3-isopropylmalate + NAD -> (2S)-2-isopropyl-3-oxosuccinate + H+ + NADH  (cytoplasm)
   Genes: YCL018W
   Evidence: PMID 6297759

49. 2-oxo-4-methyl-3-carboxypentanoate decarboxylation (r_0029), EC 2.6.1.42
   (2S)-2-isopropyl-3-oxosuccinate + H+ -> 4-methyl-2-oxopentanoate + CO2  (cytoplasm)
   Genes: YHR208W

50. 4-methyl-2-oxopentanoate decarboxylase (r_0072), EC 4.1.1.-
   4-methyl-2-oxopentanoate + H+ -> 3-methylbutanal + CO2  (cytoplasm)
   Genes: YDL080C
   Evidence: PMID 12902239

51. aldehyde dehydrogenase (isoamyl alcohol, NAD) (r_0179), EC 1.1.1.-, 1.1.1.1, 1.1.1.284
   3-methylbutanal + H+ + NADH -> isoamylol + NAD  (cytoplasm)
   Genes: YMR083W or YDL168W
   Evidence: PMID 12702265

52. aldehyde dehydrogenase (isoamyl alcohol, NADP) (r_0181), EC 1.1.1.2
   3-methylbutanal + H+ + NADPH -> isoamylol + NADP(+)  (cytoplasm)
   Genes: YCR105W or YCR105W or YCR105W
   Evidence: PMID 11742541, 12423374

53. aldehyde dehydrogenase (acetaldehyde, NADP) (r_0173), EC 1.2.1.4
   acetaldehyde + H2O + NADP(+) -> acetate + 2 H+ + NADPH  (cytoplasm)
   Genes: YER073W or YER073W or YER073W
   Evidence: PMID 15256563

54. acetyl-CoA synthetase (r_0112), EC 6.2.1.1
   acetate + ATP + CoA -> acetyl-CoA + AMP + diphosphate  (cytoplasm)
   Genes: YAL054C or YAL054C
   Evidence: PMID 8910545

55. 2-isopropylmalate synthase (r_0024), EC 2.3.3.13
   3-methyl-2-oxobutanoate + acetyl-CoA + H2O -> 2-isopropylmalate + CoA + H+  (cytoplasm)
   Genes: YNL104C
   Evidence: PMID 6090272

56. acetyl-CoA C-acetyltransferase (r_0103), EC 2.3.1.9
   2 acetyl-CoA <-> acetoacetyl-CoA + CoA  (cytoplasm)
   Genes: YPL028W

57. hydroxymethylglutaryl CoA synthase (r_0559), EC 2.3.3.10
   acetoacetyl-CoA + acetyl-CoA + H2O -> 3-hydroxy-3-methylglutaryl-CoA + CoA + H+  (cytoplasm)
   Genes: YML126C

58. hydroxymethylglutaryl CoA reductase (r_0558), EC 1.1.1.34
   3-hydroxy-3-methylglutaryl-CoA + 2 H+ + 2 NADPH -> (R)-mevalonate + CoA + 2 NADP(+)  (cytoplasm)
   Genes: YML075C

59. mevalonate kinase (atp) (r_0735), EC 2.7.1.36
   (R)-mevalonate + ATP -> (R)-5-phosphomevalonic acid + ADP + H+  (cytoplasm)
   Genes: YMR208W

60. phosphomevalonate kinase (r_0904), EC 2.7.4.2
   (R)-5-phosphomevalonic acid + ATP -> (R)-5-diphosphomevalonic acid + ADP  (cytoplasm)
   Genes: YMR220W

61. mevalonate pyrophoshate decarboxylase (r_0739), EC 4.1.1.33
   (R)-5-diphosphomevalonic acid + ATP -> ADP + CO2 + isopentenyl diphosphate + phosphate  (cytoplasm)
   Genes: YNR043W

62. dimethylallyltranstransferase (r_0355), EC 2.5.1.1, 2.5.1.10
   isopentenyl diphosphate + prenyl diphosphate(3-) -> diphosphate + geranyl diphosphate  (cytoplasm)
   Genes: YJL167W

63. geranyltranstransferase (r_0462), EC 2.5.1.1, 2.5.1.10
   geranyl diphosphate + isopentenyl diphosphate -> farnesyl diphosphate + diphosphate  (cytoplasm)
   Genes: YJL167W

64. farnesyltranstransferase (r_0373), EC 2.5.1.-, 2.5.1.1, 2.5.1.10, 2.5.1.29
   farnesyl diphosphate + isopentenyl diphosphate -> geranylgeranyl diphosphate + diphosphate  (cytoplasm)
   Genes: YPL069C
   Evidence: PMID 7665600

65. squalene synthase (r_1012), EC 2.5.1.21
   2 farnesyl diphosphate + H+ + NADPH -> 2 diphosphate + NADP(+) + squalene  (cytoplasm)
   Genes: YHR190W

66. aldehyde dehydrogenase (indole-3-acetaldehyde, NADP) (r_0177), EC 1.2.1.4
   H2O + indol-3-ylacetaldehyde + NADP(+) -> 2 H+ + indole-3-acetate + NADPH  (cytoplasm)
   Genes: YER073W or YER073W or YER073W

67. glucose 6-phosphate dehydrogenase (r_0466), EC 1.1.1.49
   D-glucose 6-phosphate + NADP(+) -> 6-O-phosphono-D-glucono-1,5-lactone + H+ + NADPH  (cytoplasm)
   Genes: YNL241C
   Evidence: PMID 2269430

68. 6-phosphogluconolactonase (r_0091), EC 3.1.1.31
   6-O-phosphono-D-glucono-1,5-lactone + H2O -> 6-phospho-D-gluconate + H+  (cytoplasm)
   Genes: YGR248W
   Evidence: PMID 14454532

69. phosphogluconate dehydrogenase (r_0889), EC 1.1.1.44
   6-phospho-D-gluconate + NADP(+) -> CO2 + D-ribulose 5-phosphate + NADPH  (cytoplasm)
   Genes: YGR256W
   Evidence: PMID 24626

70. 3,4-dihydroxy-2-butanone-4-phosphate synthase (r_0038), EC 4.1.99.12
   D-ribulose 5-phosphate -> 2-hydroxy-3-oxobutyl phosphate + formate + H+  (cytoplasm)
   Genes: YDR487C
   Evidence: PMID 12595523

71. riboflavin synthase (r_0967), EC 2.5.1.78
   2-hydroxy-3-oxobutyl phosphate + 5-amino-6-(D-ribitylamino)uracil -> 6,7-dimethyl-8-(1-D-ribityl)lumazine + 2 H2O + phosphate  (cytoplasm)
   Genes: YOL143C

72. riboflavin synthase (r_0968), EC 2.5.1.9
   2 6,7-dimethyl-8-(1-D-ribityl)lumazine -> 5-amino-6-(D-ribitylamino)uracil + riboflavin  (cytoplasm)
   Genes: YBR256C

73. ribose-5-phosphate isomerase (r_0982), EC 5.3.1.6
   D-ribulose 5-phosphate <-> ribose-5-phosphate  (cytoplasm)
   Genes: YOR095C
   Evidence: PMID 9763699

74. phosphopentomutase (r_0907), EC 5.4.2.2, 5.4.2.7
   alpha-D-ribose 1-phosphate(2-) <-> ribose-5-phosphate  (cytoplasm)
   Genes: YKL127W or YMR278W

75. phosphoribosylpyrophosphate synthetase (r_0916), EC 2.7.6.1
   ATP + ribose-5-phosphate -> AMP + H+ + PRPP  (cytoplasm)
   Genes: (YKL181W and YBL068W) or (YKL181W and YHL011C) or (YBL068W and YOL061W)
   Evidence: PMID 10212224

76. anthranilate phosphoribosyltransferase (r_0202), EC 2.4.2.18
   anthranilate + PRPP -> diphosphate + N-(5-phospho-beta-D-ribosyl)anthranilate  (cytoplasm)
   Genes: YDR354W

77. phosphoribosylanthranilate isomerase (r_0913), EC 5.3.1.24
   N-(5-phospho-beta-D-ribosyl)anthranilate -> 1-(2-carboxyphenylamino)-1-deoxy-D-ribulose 5-phosphate  (cytoplasm)
   Genes: YDR007W
   Evidence: PMID 348687

78. indole-3-glycerol-phosphate synthase (r_0566), EC 4.1.1.48, 4.1.3.27
   1-(2-carboxyphenylamino)-1-deoxy-D-ribulose 5-phosphate + H+ -> 1-C-(indol-3-yl)glycerol 3-phosphate + CO2 + H2O  (cytoplasm)
   Genes: YKL211C
   Evidence: PMID 6323449

79. tryptophan synthase (indoleglycerol phosphate) (r_1055), EC 4.2.1.20
   1-C-(indol-3-yl)glycerol 3-phosphate + L-serine -> glyceraldehyde 3-phosphate + H2O + L-tryptophan  (cytoplasm)
   Genes: YGL026C
   Evidence: PMID 6342605

80. fructose-bisphosphate aldolase (r_0450), EC 4.1.2.13
   D-fructose 1,6-bisphosphate <-> dihydroxyacetone phosphate + glyceraldehyde 3-phosphate  (cytoplasm)
   Genes: YKL060C or YKL060C
   Evidence: PMID 8435847

81. D-fructose 1-phosphate D-glyceraldehyde-3-phosphate-lyase (r_0322), EC 4.1.2.13
   D-fructose 1-phosphate <-> D-glyceraldehyde + dihydroxyacetone phosphate  (cytoplasm)
   Genes: YKL060C or YKL060C

82. sedoheptulose 1,7-bisphosphate D-glyceraldehyde-3-phosphate-lyase (r_0990), EC 4.1.2.13
   sedoheptulose 1,7-bisphosphate <-> D-erythrose 4-phosphate + dihydroxyacetone phosphate  (cytoplasm)
   Genes: YKL060C or YKL060C

83. 3-deoxy-D-arabino-heptulosonate 7-phosphate synthetase (r_0042), EC 2.5.1.54
   D-erythrose 4-phosphate + H2O + phosphoenolpyruvate -> 7-phospho-2-dehydro-3-deoxy-D-arabino-heptonic acid + phosphate  (cytoplasm)
   Genes: YBR249C or YDR035W
   Evidence: PMID 2880280

84. 3-dehydroquinate synthase (r_0040), EC 1.1.1.25, 2.5.1.19, 2.7.1.71, 4.2.1.10, 4.2.3.4
   7-phospho-2-dehydro-3-deoxy-D-arabino-heptonic acid -> 3-dehydroquinate + phosphate  (cytoplasm)
   Genes: YDR127W
   Evidence: PMID 6355828

85. 3-dehydroquinate dehydratase (r_0039), EC 1.1.1.25, 2.5.1.19, 2.7.1.71, 4.2.1.10, 4.2.3.4
   3-dehydroquinate -> 3-dehydroshikimate + H2O  (cytoplasm)
   Genes: YDR127W

86. shikimate dehydrogenase (r_0996), EC 1.1.1.25, 2.5.1.19, 2.7.1.71, 4.2.1.10, 4.2.3.4
   3-dehydroshikimate + H+ + NADPH -> NADP(+) + shikimate  (cytoplasm)
   Genes: YDR127W
   Evidence: PMID 6355828

87. isocitrate dehydrogenase (NADP) (r_0659), EC 1.1.1.42
   isocitrate + NADP(+) -> 2-oxoglutarate + CO2 + NADPH  (cytoplasm)
   Genes: YDL066W or YDL066W
   Evidence: PMID 9175438

88. 2-aminoadipate transaminase (r_0018), EC 2.6.1.39, 2.6.1.57, 2.6.1.7
   2-oxoadipic acid + L-glutamate <-> 2-oxoglutarate + L-2-aminoadipate  (cytoplasm)
   Genes: YER152C or YGL202W or YJL060W
   Evidence: PMID 10714900, 19342587

89. aspartate transaminase (r_0216), EC 2.6.1.1
   2-oxoglutarate + L-aspartate <-> L-glutamate + oxaloacetate  (cytoplasm)
   Genes: YLR027C or YKL106W
   Evidence: PMID 1859361

90. glutamate decarboxylase (r_0469), EC 4.1.1.15
   H+ + L-glutamate -> CO2 + gamma-aminobutyrate  (cytoplasm)
   Genes: YMR250W
   Evidence: PMID 11031268

91. glutamyl-tRNA synthetase (r_0479), EC 6.1.1.17
   ATP + L-glutamate + tRNA(Glu) -> AMP + diphosphate + Glu-tRNA(Glu)  (cytoplasm)
   Genes: YGL245W

92. histidinol-phosphate transaminase (r_0538), EC 2.6.1.9
   3-(imidazol-4-yl)-2-oxopropyl dihydrogen phosphate + L-glutamate -> 2-oxoglutarate + L-histidinol phosphate  (cytoplasm)
   Genes: YIL116W

93. glutamate synthase (NADH2) (r_0472), EC 1.4.1.14
   2-oxoglutarate + H+ + L-glutamine + NADH -> 2 L-glutamate + NAD  (cytoplasm)
   Genes: YDL171C
   Evidence: PMID 9657994

94. isoleucine transaminase (r_0663), EC 2.6.1.42
   2-oxoglutarate + L-isoleucine <-> (S)-3-methyl-2-oxopentanoate + L-glutamate  (cytoplasm)
   Genes: YHR208W
   Evidence: PMID 8798704

95. 3-methyl-2-oxopentanoate decarboxylase (r_0064), EC 4.1.1.-, 4.1.1.1, 4.1.1.43, 4.1.1.74
   (S)-3-methyl-2-oxopentanoate + H+ -> 2-methylbutanal + CO2  (cytoplasm)
   Genes: YDL080C
   Evidence: PMID 12902239

96. aldehyde dehydrogenase (2-methylbutanol, NAD) (r_0166), EC 1.1.1.-, 1.1.1.1, 1.1.1.284
   2-methylbutanal + H+ + NADH -> 2-methylbutanol + NAD  (cytoplasm)
   Genes: YMR083W or YDL168W
   Evidence: PMID 12702265

97. aldehyde dehydrogenase (2-methylbutanol, NADP) (r_0168), EC 1.1.1.-, 1.1.1.2
   2-methylbutanal + H+ + NADPH -> 2-methylbutanol + NADP(+)  (cytoplasm)
   Genes: YCR105W or YCR105W or YOR120W or YCR105W
   Evidence: PMID 12210903, 12423374

98. prephenate dehydrogenase (NADP) (r_0939), EC 1.3.1.13
   NADP(+) + prephenate -> 3-(4-hydroxyphenyl)pyruvate + CO2 + NADPH  (cytoplasm)
   Genes: YBR166C
   Evidence: PMID 2697638

99. tyrosine transaminase (r_1063), EC 2.6.1.39, 2.6.1.57
   3-(4-hydroxyphenyl)pyruvate + L-glutamate <-> 2-oxoglutarate + L-tyrosine  (cytoplasm)
   Genes: YGL202W
   Evidence: PMID 9491082, 9491083

100. L-erythro-4-hydroxyglutamate:2-oxoglutarate aminotransferase (r_0681), EC 2.6.1.1
   2-oxoglutarate + erythro-4-hydroxy-L-glutamic acid -> 4-hydroxy-2-oxoglutarate + L-glutamate  (cytoplasm)
   Genes: YLR027C

101. leucine transaminase (r_0699), EC 2.6.1.42
   2-oxoglutarate + L-leucine <-> 4-methyl-2-oxopentanoate + L-glutamate  (cytoplasm)
   Genes: YHR208W
   Evidence: PMID 9748245

102. phenylalanine transaminase (r_0851), EC 2.6.1.39, 2.6.1.57
   2-oxoglutarate + L-phenylalanine <-> keto-phenylpyruvate + L-glutamate  (cytoplasm)
   Genes: YGL202W
   Evidence: PMID 9491082, 9491083

103. phenylalanine transaminase (r_2117), EC 2.6.1.57, 2.6.1.7
   L-phenylalanine + pyruvate <-> keto-phenylpyruvate + L-alanine  (cytoplasm)
   Genes: YHR137W
   Evidence: PMID 9491082, 9491083

104. tryptophan transaminase (r_2118), EC 2.6.1.57, 2.6.1.7
   keto-phenylpyruvate + L-tryptophan -> indole-3-pyruvate + L-phenylalanine  (cytoplasm)
   Genes: YHR137W
   Evidence: PMID 9491082, 9491083

105. indole-3-pyruvate decarboxylase (r_0567), EC 4.1.1.-, 4.1.1.1, 4.1.1.43, 4.1.1.74
   H+ + indole-3-pyruvate -> CO2 + indol-3-ylacetaldehyde  (cytoplasm)
   Genes: YDL080C
   Evidence: PMID 12902239

106. aldehyde dehydrogenase (tryptophol, NAD) (r_0186), EC 1.1.1.-, 1.1.1.1, 1.1.1.284
   H+ + indol-3-ylacetaldehyde + NADH -> NAD + tryptophol  (cytoplasm)
   Genes: YMR083W or YDL168W
   Evidence: PMID 12702265

107. alanine glyoxylate aminotransferase (r_0156), EC 2.6.1.44
   glyoxylate + L-alanine -> L-glycine + pyruvate  (cytoplasm)
   Genes: YFL030W

108. glycine hydroxymethyltransferase (r_0502), EC 2.1.2.1
   L-serine + THF <-> 5,10-methylenetetrahydrofolate + H2O + L-glycine  (cytoplasm)
   Genes: YBR263W or YBR263W
   Evidence: PMID 8852837

109. phosphoribosylglycinamidine synthetase (r_0914), EC 6.3.3.1, 6.3.4.13
   5-phosphoribosylamine + ATP + L-glycine -> 5-phospho-ribosyl-glycineamide + ADP + H+ + phosphate  (cytoplasm)
   Genes: YGL234W

110. glycinamide ribotide transformylase (r_0499), EC 2.1.2.2
   10-formyl-THF + 5-phospho-ribosyl-glycineamide -> 5'-phosphoribosyl-N-formylglycineamide + H+ + THF  (cytoplasm)
   Genes: YDR408C

111. 5'-phosphoribosylformyl glycinamidine synthetase (r_0079), EC 6.3.5.3
   5'-phosphoribosyl-N-formylglycineamide + ATP + H2O + L-glutamine -> 5'-phosphoribosyl-N-formylglycineamidine + ADP + H+ + L-glutamate + phosphate  (cytoplasm)
   Genes: YGR061C

112. phopshoribosylaminoimidazole synthetase (r_0855), EC 6.3.3.1, 6.3.4.13
   5'-phosphoribosyl-N-formylglycineamidine + ATP -> 5'-phosphoribosyl-5-aminoimidazole + ADP + 2 H+ + phosphate  (cytoplasm)
   Genes: YGL234W

113. phosphoribosylaminoimidazole-carboxylase (r_0911), EC 4.1.1.21
   5'-phosphoribosyl-5-aminoimidazole + ATP + CO2 + H2O -> ADP + H+ + phosphate + phosphoribosyl-carboxy-aminoimidazole  (cytoplasm)
   Genes: YOR128C

114. phosphoribosyl amino imidazolesuccinocarbozamide synthetase (r_0908), EC 6.3.2.6
   ATP + L-aspartate + phosphoribosyl-carboxy-aminoimidazole -> 5'-phosphoribosyl-4-(N-succinocarboxamide)-5-aminoimidazole + ADP + H+ + phosphate  (cytoplasm)
   Genes: YAR015W

115. adenylosuccinate lyase (AICAR) (r_0151), EC 4.3.2.2
   5'-phosphoribosyl-4-(N-succinocarboxamide)-5-aminoimidazole -> AICAR + fumarate  (cytoplasm)
   Genes: YLR359W

116. phosphoribosylaminoimidazolecarboxamide formyltransferase (r_0912), EC 2.1.2.3, 3.5.4.10
   10-formyl-THF + AICAR <-> phosphoribosyl-formamido-carboxamide + THF  (cytoplasm)
   Genes: YMR120C

117. inosine monophosphate cyclohydrolase (r_0570), EC 2.1.2.3, 3.5.4.10
   phosphoribosyl-formamido-carboxamide <-> H2O + IMP  (cytoplasm)
   Genes: YMR120C

118. IMP dehydrogenase (r_0565), EC 1.1.1.205
   H2O + IMP + NAD -> H+ + NADH + xanthosine-5-phosphate  (cytoplasm)
   Genes: YML056C
   Evidence: PMID 11003640

119. adenylosuccinate lyase (r_0152), EC 4.3.2.2
   adenylo-succinate <-> AMP + fumarate  (cytoplasm)
   Genes: YLR359W

120. argininosuccinate lyase (r_0207), EC 4.3.2.1
   (N(omega)-L-arginino)succinic acid <-> fumarate + L-arginine  (cytoplasm)
   Genes: YHR019C

121. fumarase, cytoplasmic (r_0452), EC 4.2.1.2
   fumarate + H2O <-> (S)-malate  (cytoplasm)
   Genes: YPL262W
   Evidence: PMID 11585823, 20231875

122. arginase (r_0206), EC 3.5.3.1
   H2O + L-arginine -> ornithine + urea  (cytoplasm)
   Genes: YPL111W or YPL111W

123. ornithine carbamoyltransferase (r_0816), EC 2.1.3.3
   carbamoyl phosphate + ornithine -> H+ + L-citrulline + phosphate  (cytoplasm)
   Genes: YJL088W

124. argininosuccinate synthase (r_0208), EC 6.3.4.5
   ATP + L-aspartate + L-citrulline <-> (N(omega)-L-arginino)succinic acid + AMP + diphosphate + H+  (cytoplasm)
   Genes: YOL058W
   Evidence: PMID 35347

125. ornithine decarboxylase (r_0817), EC 4.1.1.17
   H+ + ornithine -> CO2 + putrescine  (cytoplasm)
   Genes: YKL184W

126. ornithine transaminase (r_0819), EC 2.6.1.13
   2-oxoglutarate + ornithine -> L-glutamate + L-glutamic 5-semialdehyde  (cytoplasm)
   Genes: YLR438W

127. saccharopine dehydrogenase (NADP, L-glutamate forming) (r_0989), EC 1.5.1.10
   H+ + L-allysine + L-glutamate + NADPH -> H2O + L-saccharopine + NADP(+)  (cytoplasm)
   Genes: YNR050C
   Evidence: PMID 3123231

128. saccharopine dehydrogenase (NAD, L-lysine forming) (r_0988), EC 1.5.1.7
   H2O + L-saccharopine + NAD -> 2-oxoglutarate + H+ + L-lysine + NADH  (cytoplasm)
   Genes: YIR034C
   Evidence: PMID 3928261

129. tryptophan transaminase (r_1056), EC 2.6.1.39, 2.6.1.57
   2-oxoglutarate + L-tryptophan -> indole-3-pyruvate + L-glutamate  (cytoplasm)
   Genes: YGL202W
   Evidence: PMID 9491082, 9491083

130. valine transaminase (r_1087), EC 2.6.1.42
   2-oxoglutarate + L-valine <-> 3-methyl-2-oxobutanoate + L-glutamate  (cytoplasm)
   Genes: YHR208W
   Evidence: PMID 9748245

131. 3-methyl-2-oxobutanoate decarboxylase (r_0062), EC 4.1.1.-, 4.1.1.1, 4.1.1.43, 4.1.1.74
   3-methyl-2-oxobutanoate + H+ -> CO2 + isobutyraldehyde  (cytoplasm)
   Genes: YDL080C
   Evidence: PMID 12902239

132. aldehyde dehydrogenase (isobutyl alcohol, NAD) (r_0182), EC 1.1.1.-, 1.1.1.1, 1.1.1.284
   H+ + isobutyraldehyde + NADH -> isobutanol + NAD  (cytoplasm)
   Genes: YMR083W or YDL168W
   Evidence: PMID 12702265

133. aldehyde dehydrogenase (isobutyl alcohol, NADP) (r_0184), EC 1.1.1.2
   H+ + isobutyraldehyde + NADPH -> isobutanol + NADP(+)  (cytoplasm)
   Genes: YCR105W or YCR105W or YCR105W
   Evidence: PMID 11742541, 12423374

134. pyruvate decarboxylase (r_0959), EC 4.1.1.-, 4.1.1.1, 4.1.1.43, 4.1.1.74
   H+ + pyruvate -> acetaldehyde + CO2  (cytoplasm)
   Genes: YDL080C

135. acetaldehyde condensation (r_0095), EC 4.1.1.-, 4.1.1.1, 4.1.1.43, 4.1.1.74
   2 acetaldehyde -> (R)-acetoin  (cytoplasm)
   Genes: YDL080C
   Evidence: PMID 12902239

136. pyruvate decarboxylase (acetoin-forming) (r_0960), EC 4.1.1.-, 4.1.1.1, 4.1.1.43, 4.1.1.74
   acetaldehyde + H+ + pyruvate -> (R)-acetoin + CO2  (cytoplasm)
   Genes: YDL080C
   Evidence: PMID 12902239

137. alcohol dehydrogenase, (acetaldehyde to ethanol) (r_2115), EC 1.1.1.1
   acetaldehyde + H+ + NADH -> ethanol + NAD  (cytoplasm)
   Genes: YMR083W
   Evidence: PMID 12499363

138. alcohol dehydrogenase (ethanol to acetaldehyde) (r_0163), EC 1.1.1.1
   ethanol + NAD -> acetaldehyde + H+ + NADH  (cytoplasm)
   Genes: YMR083W
   Evidence: PMID 12702265

139. acetaldehyde dehydrogenase (r_2116), EC 1.2.1.3
   acetaldehyde + H2O + NAD -> acetate + H+ + NADH  (cytoplasm)
   Genes: YER073W or YMR170C or YER073W or YER073W or YMR110C

140. tyrosine transaminase (r_2119), EC 2.6.1.57, 2.6.1.7
   3-(4-hydroxyphenyl)pyruvate + L-alanine <-> L-tyrosine + pyruvate  (cytoplasm)
   Genes: YHR137W
   Evidence: PMID 9491082, 9491083

141. histidinol-phosphatase (r_0537), EC 3.1.3.15
   H2O + L-histidinol phosphate -> L-histidinol + phosphate  (cytoplasm)
   Genes: YFR025C

142. histidinol dehydrogenase (r_0536), EC 1.1.1.23, 3.5.4.19, 3.6.1.31
   H2O + L-histidinol + 2 NAD -> 3 H+ + L-histidine + 2 NADH  (cytoplasm)
   Genes: YCL030C

143. phosphoenolpyruvate carboxykinase (r_0884), EC 4.1.1.49
   ATP + oxaloacetate -> ADP + CO2 + phosphoenolpyruvate  (cytoplasm)
   Genes: YKR097W

144. 3-phosphoshikimate 1-carboxyvinyltransferase (r_0065), EC 1.1.1.25, 2.5.1.19, 2.7.1.71, 4.2.1.10, 4.2.3.4
   3-phosphoshikimic acid + phosphoenolpyruvate -> 5-O-(1-carboxyvinyl)-3-phosphoshikimic acid + phosphate  (cytoplasm)
   Genes: YDR127W
   Evidence: PMID 6355828

145. chorismate synthase (r_0279), EC 4.2.3.5
   5-O-(1-carboxyvinyl)-3-phosphoshikimic acid -> chorismate + phosphate  (cytoplasm)
   Genes: YGL148W
   Evidence: PMID 8971708

146. anthranilate synthase (r_0203), EC 4.1.3.27
   chorismate + L-glutamine -> anthranilate + H+ + L-glutamate + pyruvate  (cytoplasm)
   Genes: YER090W and YKL211C
   Evidence: PMID 8001582

147. chorismate mutase (r_0278), EC 5.4.99.5
   chorismate -> prephenate  (cytoplasm)
   Genes: YPR060C
   Evidence: PMID 3027508

148. prephenate dehydratase (r_0938), EC 4.2.1.51
   H+ + prephenate -> CO2 + H2O + keto-phenylpyruvate  (cytoplasm)
   Genes: YNL316C
   Evidence: PMID 7502583

149. enolase (r_0366), EC 4.2.1.11
   2-phospho-D-glyceric acid <-> H2O + phosphoenolpyruvate  (cytoplasm)
   Genes: YPL281C
   Evidence: PMID 7520111

150. pyruvate kinase (r_0962), EC 2.7.1.40
   ADP + H+ + phosphoenolpyruvate -> ATP + pyruvate  (cytoplasm)
   Genes: YOR347C
   Evidence: PMID 6185493

151. L-aminoadipate-semialdehyde dehydrogenase (NADPH) (r_0678), EC 1.2.1.31, 1.2.1.95, 2.7.8.7
   ATP + H+ + L-2-aminoadipate + NADPH -> AMP + diphosphate + L-allysine + NADP(+)  (cytoplasm)
   Genes: YBR115C and YGL154C
   Evidence: PMID 3928261

152. shikimate kinase (r_0997), EC 1.1.1.25, 2.5.1.19, 2.7.1.71, 4.2.1.10, 4.2.3.4
   ATP + shikimate -> 3-phosphoshikimic acid + ADP + H+  (cytoplasm)
   Genes: YDR127W
   Evidence: PMID 6355828

153. transaldolase (r_1048), EC 2.2.1.2
   glyceraldehyde 3-phosphate + sedoheptulose 7-phosphate <-> D-erythrose 4-phosphate + D-fructose 6-phosphate  (cytoplasm)
   Genes: YLR354C
   Evidence: PMID 8300619

154. transketolase 2 (r_1050), EC 2.2.1.1
   D-erythrose 4-phosphate + D-xylulose 5-phosphate <-> D-fructose 6-phosphate + glyceraldehyde 3-phosphate  (cytoplasm)
   Genes: YBR117C or YBR117C or YBR117C

155. glucose-6-phosphate isomerase (r_0467), EC 5.3.1.9
   D-glucose 6-phosphate <-> D-fructose 6-phosphate  (cytoplasm)
   Genes: YBR196C
   Evidence: PMID 8435847

156. mannose-6-phosphate isomerase (r_0723), EC 5.3.1.8
   D-mannose 6-phosphate <-> D-fructose 6-phosphate  (cytoplasm)
   Genes: YER003C

157. phosphofructokinase (r_0886), EC 2.7.1.11
   ATP + D-fructose 6-phosphate -> ADP + D-fructose 1,6-bisphosphate + H+  (cytoplasm)
   Genes: YGR240C or YGR240C
   Evidence: PMID 3007939

158. fructose-bisphosphatase (r_0449), EC 3.1.3.11
   D-fructose 1,6-bisphosphate + H2O -> D-fructose 6-phosphate + phosphate  (cytoplasm)
   Genes: YLR377C

159. glyceraldehyde-3-phosphate dehydrogenase (r_0486), EC 1.2.1.12
   glyceraldehyde 3-phosphate + NAD + phosphate <-> 1,3-bisphospho-D-glycerate + H+ + NADH  (cytoplasm)
   Genes: YJR009C
   Evidence: PMID 3905788

160. diphosphoglyceromutase (r_0356), EC 5.4.2.11
   1,3-bisphospho-D-glycerate <-> 2,3-bisphospho-D-glyceric acid + H+  (cytoplasm)
   Genes: YKL152C
   Evidence: PMID 6313356

161. phosphoglycerate kinase (r_0892), EC 2.7.2.3
   1,3-bisphospho-D-glycerate + ADP <-> 3-phosphonato-D-glycerate(3-) + ATP  (cytoplasm)
   Genes: YCR012W
   Evidence: PMID 6347186

162. phosphoglycerate mutase (r_0893), EC 5.4.2.11
   3-phosphonato-D-glycerate(3-) <-> 2-phospho-D-glyceric acid  (cytoplasm)
   Genes: YOR283W or YKL152C
   Evidence: PMID 3033435

163. transketolase 1 (r_1049), EC 2.2.1.1
   D-xylulose 5-phosphate + ribose-5-phosphate <-> glyceraldehyde 3-phosphate + sedoheptulose 7-phosphate  (cytoplasm)
   Genes: YBR117C or YBR117C or YBR117C
   Evidence: PMID 8268320

164. triose-phosphate isomerase (r_1054), EC 5.3.1.1
   dihydroxyacetone phosphate <-> glyceraldehyde 3-phosphate  (cytoplasm)
   Genes: YDR050C
   Evidence: PMID 6759603

165. phosphofructokinase (s7p) (r_0887), EC 2.7.1.11
   ATP + sedoheptulose 7-phosphate -> ADP + H+ + sedoheptulose 1,7-bisphosphate  (cytoplasm)
   Genes: YGR240C or YGR240C

166. sedoheptulose bisphosphatase (r_2126), EC 3.1.3.37
   sedoheptulose 1,7-bisphosphate -> phosphate + sedoheptulose 7-phosphate  (cytoplasm)
   Genes: YKR043C
   Evidence: PMID 21663798, 22672422